Cardiolipin Biosynthesis CL(i-14:0/a-15:0/18:2(9Z,11Z)/a-25:0)[rac] (SMP0365085)

Organism: Homo sapiens
Category: Metabolite Pathway / Metabolic

Reactions among these elements
1. Dihydroxyacetone phosphate + NADH => Glycerol 3-phosphate + NAD; catalysed by Glycerol-3-phosphate dehydrogenase [NAD(+)], cytoplasmic (GPD1)
2. Isotetradecanoyl-CoA + Glycerol 3-phosphate => Coenzyme A + LysoPA(i-14:0/0:0); catalysed by Glycerol-3-phosphate acyltransferase (GPAM)
3. LysoPA(i-14:0/0:0) + Anteisopentadecanoyl-CoA => PA(i-14:0/a-15:0) + Coenzyme A; catalysed by 1-Acyl-sn-glycerol-3-phosphate acyltransferase epsilon (AGPAT5)
4. Cytidine triphosphate + PA(i-14:0/a-15:0) => Pyrophosphate + CDP-DG(i-14:0/a-15:0); catalysed by Phosphatidate cytidylyltransferase 2 (CDS2)
5. CDP-DG(i-14:0/a-15:0) + Glycerol 3-phosphate => PGP(i-14:0/a-15:0) + Cytidine monophosphate; catalysed by CDP-diacylglycerol--glycerol-3-phosphate 3-phosphatidyltransferase, mitochondrial (PGS1)

Proteins
Glycerol-3-phosphate dehydrogenase [NAD(+)], cytoplasmic (GPD1, P21695); 1-Acyl-sn-glycerol-3-phosphate acyltransferase epsilon (AGPAT5, Q9NUQ2); Phosphatidate cytidylyltransferase 2 (CDS2, O95674); CDP-diacylglycerol--glycerol-3-phosphate 3-phosphatidyltransferase, mitochondrial (PGS1, Q32NB8); Phosphatidylglycerophosphatase and protein-tyrosine phosphatase 1 (PTPMT1, Q8WUK0); Cardiolipin synthase (CRLS1, Q9UJA2); Glycerol-3-phosphate acyltransferase

Genes in the diagram
GPAM

Metabolites
Anteisopentadecanoyl-CoA; CDP-DG(18:2(9Z,11Z)/a-25:0); CDP-DG(i-14:0/a-15:0); Coenzyme A; Cytidine monophosphate; Cytidine triphosphate; Dihydroxyacetone phosphate; Glycerol 3-phosphate; Hydrogen Ion; Isotetradecanoyl-CoA; LysoPA(i-14:0/0:0); NAD; NADH; PA(i-14:0/a-15:0); PG(16:0/16:0); PGP(i-14:0/a-15:0); Phosphate; Pyrophosphate; Water

Summary
Cardiolipin (CL) is an important component of the inner mitochondrial membrane where it constitutes about 20% of the total lipid composition. It is essential for the optimal function of numerous enzymes that are involved in mitochondrial energy metabolism (Wikipedia). Cardiolipin biosynthesis occurs mainly in the mitochondria, but there also exists an alternative synthesis route for CDP-diacylglycerol that takes place in the endoplasmic reticulum. This second route may supplement this pathway. All membrane-localized enzymes are coloured dark green in the image. First, dihydroxyacetone phosphate (or glycerone phosphate) from glycolysis is used by the cytosolic enzyme glycerol-3-phosphate dehydrogenase [NAD(+)] to synthesize sn-glycerol 3-phosphate. Second, the mitochondrial outer membrane enzyme glycerol-3-phosphate acyltransferase esterifies an acyl-group to the sn-1 position of sn-glycerol 3-phosphate to form 1-acyl-sn-glycerol 3-phosphate (lysophosphatidic acid or LPA). Third, the enzyme 1-acyl-sn-glycerol-3-phosphate acyltransferase converts LPA into phosphatidic acid (PA or 1,2-diacyl-sn-glycerol 3-phosphate) by esterifying an acyl-group to the sn-2 position of the glycerol backbone. PA is then transferred to the inner mitochondrial membrane to continue cardiolipin synthesis. Fourth, magnesium-dependent phosphatidate cytidylyltransferase catalyzes the conversion of PA into CDP-diacylglycerol. Fifth, CDP-diacylglycerol--glycerol-3-phosphate 3-phosphatidyltransferase synthesizes phosphatidylglycerophosphate (PGP). Sixth, phosphatidylglycerophosphatase and protein-tyrosine phosphatase dephosphorylates PGP to form phosphatidylglycerol (PG). Last, cardiolipin synthase catalyzes the synthesis of cardiolipin by transferring a phosphatidyl group from a second CDP-diacylglycerol to PG. It requires a divalent metal cation cofactor.

References
PMID 16678169, PMID 21173190, PMID 22409430, PMID 18238778, PMID 16460752, PMID 24549054, PMID 7772607, PMID 14702039, PMID 17974005